Methane metabolism in Clostridioides difficile QCD 23m63
Subsystem of AGORA2 Clostridioides difficile QCD 23m63, a genome-scale metabolic model of Clostridioides difficile QCD 23m63, version 2.01. It holds 3 reactions and 3 genes.

1. 6-phospho-3-hexuloisomerase, EC 5.3.1.27
   D-arabino-6-Phospho-hex-3-ulose <=> D-Fructose 6-phosphate  (cytosol)
   Genes: WP_009906213.1 or QAE_RS0214850

2. alpha,beta-Dihydroxyethyl-TPP:formaldehyde glycolaldehydetransferase
   alpha,beta-Dihydroxyethyl-ThDP + formaldehyde <=> glycerone + H+ + Thiamine diphosphate  (cytosol)
   Genes: WP_003419183.1

3. D-Xylulose-5-phosphate:formaldehyde glycolaldehydetransferase
   formaldehyde + D-xylulose 5-phosphate(2-) <=> glycerone + Glyceraldehyde 3-phosphate  (cytosol)
   Genes: WP_003419183.1